One subsystem of SRR9274793.asm1 (Gibbons-Lab/2021_microbiome_course_data), a genome-scale metabolic model of an organism or community that the file does not name: 10 reactions and 15 genes.
The model file names no subsystems; reactions are grouped by the subsystem or pathway that their identifiers have in BiGG, VMH, KEGG or MetaCyc, so a group may be only a fragment of its pathway.

reaction | equation | compartment | EC | gene rule | PMID
(S)-alpha-hydroxyglutarate dehydrogenase | (S)-2-Hydroxyglutarate + NAD+ <=> 2-Oxoglutarate + H+ + NADH | cytosol | 1.1.1.272, 1.1.1.399 | k141_177_17 | -
Glycerate kinase | ATP + (R)-Glycerate => D-Glycerate 2-phosphate + ADP + H+ | cytosol | 2.7.1.165, 2.7.1.31 | k141_114_7 | -
Homoserine dehydrogenase  NADH   irreversible | L-Aspartate 4-semialdehyde + H+ + NADH => L-Homoserine + NAD+ | cytosol | 1.1.1.3 | k141_24_17 | -
Phosphoglycerate dehydrogenase | 3-Phospho-D-glycerate + NAD+ => 3-Phosphohydroxypyruvate + H+ + NADH | cytosol | 1.1.1.95 | k141_149_66 or k141_151_29 or k141_177_17 or (k141_151_29 and k141_177_17) | -
Phosphoserine transaminase | 3-Phosphohydroxypyruvate + L-Glutamate => 2-Oxoglutarate + O-Phospho-L-serine | cytosol | 2.6.1.52 | k141_51_15 | -
Phosphoserine phosphatase (L-serine) | H2O + O-Phospho-L-serine => Phosphate + L-Serine | cytosol | 3.1.3.3 | k141_149_8 or k141_58_53 or (k141_149_8 and k141_219_21) | -
Glycine hydroxymethyltransferase, reversible | L-Serine + 5,6,7,8-Tetrahydrofolate <=> Glycine + H2O + 5,10-Methylenetetrahydrofolate | cytosol | 2.1.2.1 | k141_112_8 | -
L-serine deaminase | L-Serine => Ammonium + Pyruvate | cytosol | 4.3.1.15, 4.3.1.17, 4.3.1.19 | k141_112_23 or k141_26_2 | -
D-serine deaminase | D-Serine => Ammonium + Pyruvate | cytosol | 4.3.1.18 | k141_112_23 | -
L-threonine dehydrogenase | NAD+ + L-Threonine => L-2-Amino-3-oxobutanoate + H+ + NADH | cytosol | 1.1.1.103 | k141_151_36 or k141_151_40 or k141_71_1 | -

Subsystem: Glycine and Serine Metabolism